One subsystem of S1SBMLmodel (Benjamin-Reyes-S/MitoCore-curation-workflow), a genome-scale metabolic model of Homo sapiens: 3 reactions and 4 genes.

reaction | equation | compartment | EC | gene rule | PMID
GLUDC L-Glutamate --> 4-Aminobutanoate + CO2 | H + L-Glutamate -> CO2 + 4-Aminobutanoate | cytosol | 4.1.1.15 | GAD2 or GAD1 | -
ABTArm 4-Aminobutanoate + 2-Oxoglutarate --> Succinate semialdehyde + L-Glutamate | 2-Oxoglutarate + 4-Aminobutanoate <-> L-Glutamate + Succinate semialdehyde | mitochondrion | 2.6.1.19 | ABAT | -
r0178 Succinate semialdehyde + NAD+ + H2O --> Succinate + NADH + H+ | H2O + NAD + Succinate semialdehyde -> 2 H + NADH + Succinate | mitochondrion | 1.2.1.24 | ALDH5A1 | -

Genes: GAD2, GAD1, ABAT, ALDH5A1

Subsystem: GABA shunt